SRR9206497.asm1 (Gibbons-Lab/2021_microbiome_course_data): Riboflavin metabolism
Organism: an organism or community that the file does not name
3 reactions and 4 genes.
The model file names no subsystems; reactions are grouped by the subsystem or pathway that their identifiers have in BiGG, VMH, KEGG or MetaCyc, so a group may be only a fragment of its pathway.

1. Acid phosphatase (FMN) (ACP1_FMN), EC 3.1.3.102, 3.1.3.2
   FMN C17H19N4O9P + H2O → Phosphate + Riboflavin C17H20N4O6  (cytosol)
   Genes: k141_0_4 or k141_83_54
   Rhea 35587, 35588; KEGG R00548; MetaNetX MNXR95393

2. GTP cyclohydrolase II (GTPCII)
   GTP + 3 H2O → 2 5 Diamino 6 hydroxy 4 5 phosphoribosylamino pyrimidine + Formate + 2 H+ + Diphosphate  (cytosol)
   Genes: k141_77_9
   MetaNetX MNXR100454

3. Diaminohydroxyphosphoribosylaminopyrimidine deaminase (DHPPDA)
   2 5 Diamino 6 hydroxy 4 5 phosphoribosylamino pyrimidine + H2O + H+ → 5-Amino-6-(5'-phosphoribosylamino)uracil + Ammonium  (cytosol)
   Genes: k141_99_5
   MetaNetX MNXR97430

Genes: k141_0_4, k141_83_54, k141_99_5, k141_77_9